Alanine, aspartate and glutamate metabolism in Moraxella catarrhalis RH4
Subsystem of 749219.3 (emmamglass/Bacterial_Pathogens_GENRE_Database), a genome-scale metabolic model of Moraxella catarrhalis RH4. It holds 16 reactions and 16 genes.
The model file names no subsystems; reactions are grouped by the subsystem or pathway that their identifiers have in BiGG, VMH, KEGG or MetaCyc, so a group may be only a fragment of its pathway.
Identifiers like hgn:E6W36_08880 are KEGG genes, often of other species, which seem to stand in for this genome's matching genes.

1. 2-Oxosuccinamate amidohydrolase (rxn24177_c), EC 3.5.1.-, 3.5.1.3
   2-Oxosuccinamate + H2O <=> NH3 + Oxaloacetate  (cytosol)
   Genes: hgn:E6W36_08880

2. 2-Oxoglutaramate amidohydrolase (rxn31885_c), EC 3.5.1.-, 3.5.1.111, 3.5.1.3
   2-Oxoglutaramate + H2O <=> NH3 + 2-Oxoglutarate  (cytosol)
   Genes: hgn:E6W36_08880

3. ALT (rxn38029_c), EC 2.6.1.2
   2-Oxoglutarate + L-Alanine <=> Pyruvate + L-Glutamate  (cytosol)
   Genes: lhk:LHK_02491 or mct:MCR_1128

4. Alanine--Glyoxylate Aminotransferase (rxn32557_c), EC 2.6.1.44
   L-Alanine + Glyoxalate <=> Pyruvate + Glycine  (cytosol)
   Genes: melm:C7H73_00375

5. Glutamate Dehydrogenase 2 (rxn27887_c), EC 1.4.1.3, 1.4.1.4
   H2O + NADP + L-Glutamate <=> NADPH + NH3 + 2-Oxoglutarate + H+  (cytosol)
   Genes: mct:MCR_0442

6. Glucosamine--Fructose-6-Phosphate Aminotransferase (Isomerizing) (rxn32371_c), EC 2.6.1.16
   L-Glutamine + D-fructose-6-phosphate <=> D-Glucosamine phosphate + L-Glutamate  (cytosol)
   Genes: mct:MCR_1798

7. (S)-1-Pyrroline-5-Carboxylate:Nadp+ Oxidoreductase (rxn33563_c), EC 1.5.1.12
   2 H2O + NADP + 1-Pyrroline-5-carboxylate <=> NADPH + L-Glutamate + H+  (cytosol)
   Genes: mct:MCR_0915

8. 1-Pyrroline-5-Carboxylate Dehydrogenase (rxn32901_c), EC 1.5.1.12
   2 H2O + NAD + 1-Pyrroline-5-carboxylate <=> NADH + L-Glutamate + H+  (cytosol)
   Genes: mct:MCR_0915

9. Glutamate-Ammonia Ligase (rxn19836_c), EC 6.3.1.2
   ATP + NH3 + L-Glutamate => ADP + Phosphate + L-Glutamine + H+  (cytosol)
   Genes: mct:MCR_1090

10. GLUN (rxn30680_c), EC 3.5.1.2, 3.5.1.38, 6.3.5.4
   H2O + L-Glutamine => NH3 + L-Glutamate  (cytosol)
   Genes: mct:MCR_1126 or haxi:HAALTHF_04080n or mct:MCR_1119

11. Succinate-Semialdehyde Dehydrogenase (Nad(P)+) (rxn32195_c), EC 1.2.1.16, 1.2.1.79
   4-Oxobutanoate + H2O + NADP <=> NADPH + Succinate + 2 H+  (cytosol)
   Genes: mct:MCR_0787

12. Succinate-semialdehyde dehydrogenase (rxn31894_c), EC 1.2.1.16, 1.2.1.24
   H2O + NAD + 4-Oxobutanoate <=> NADH + Succinate + 2 H+  (cytosol)
   Genes: mct:MCR_0787

13. ASNN (rxn30618_c), EC 3.5.1.1, 3.5.1.38
   L-Asparagine + H2O => NH3 + L-Aspartate  (cytosol)
   Genes: mct:MCR_1242

14. L-ASPARTATE-OXIDASE-RXN (rxn32053_c), EC 1.4.3.16, 1.4.3.2
   H2O + O2 + L-Aspartate => NH3 + H2O2 + Oxaloacetate  (cytosol)
   Genes: mct:MCR_0795

15. ARGSS (rxn27717_c), EC 6.3.4.5
   Citrulline + ATP + L-Aspartate => L-Argininosuccinate + PPi + AMP + 2 H+  (cytosol)
   Genes: mct:MCR_1330

16. 2-(Nomega-L-arginino)succinate arginine-lyase (fumarate-forming) (rxn27716_c), EC 4.3.2.1
   L-Argininosuccinate <=> L-Arginine + Fumarate  (cytosol)
   Genes: mct:MCR_0017